D-Amino acid metabolism - Staphylococcus aureus subsp. aureus TW20 (MRSA)
KEGG pathway suw00470
Organism: Staphylococcus aureus subsp. aureus TW20 (MRSA) (Prokaryotes > Bacteria > Bacilli > Staphylococcus)
The steps and any description are KEGG's general ones. This genome's genes are matched to them by orthology.
Class: Metabolism > Metabolism of other amino acids

Staphylopine biosynthesis, L-histidine => staphylopine (module M00949, complete in this genome)
1. L-Histidine <=> D-Histidine (R12313, EC 5.1.1.24). Catalysed by histidine racemase: SATW20_25980.
2. D-Histidine => (2S)-2-Amino-4-{[(1R)-1-carboxy-2-(1H-imidazol-4-yl)ethyl]amino}butanoate. S-Adenosyl-L-methionine + D-Histidine <=> (2S)-2-Amino-4-{[(1R)-1-carboxy-2-(1H-imidazol-4-yl)ethyl]amino}butanoate + 5'-Methylthioadenosine (R12341, EC 2.5.1.152). Catalysed by histidine 2-aminobutanoyltransferase: SATW20_25970.
3. (2S)-2-Amino-4-{[(1R)-1-carboxy-2-(1H-imidazol-4-yl)ethyl]amino}butanoate => Staphylopine. Staphylopine + NADP+ + H2O <=> (2S)-2-Amino-4-{[(1R)-1-carboxy-2-(1H-imidazol-4-yl)ethyl]amino}butanoate + Pyruvate + NADPH + H+ (R12237, EC 1.5.1.52). Catalysed by staphylopine/pseudopaline/yersinopine dehydrogenase: SATW20_25960.

Further reactions
* D-Ornithine <=> 5-Amino-2-oxopentanoic acid. D-Ornithine + 2-Oxo acid <=> 5-Amino-2-oxopentanoic acid + D-Amino acid (R02459, EC 2.6.1.21). Catalysed by D-alanine transaminase: dat (SATW20_17400).
* D-Arginine <=> 5-Guanidino-2-oxopentanoate. D-Arginine + 2-Oxo acid <=> 5-Guanidino-2-oxopentanoate + D-Amino acid (R02924, EC 2.6.1.21). Catalysed by D-alanine transaminase: dat.
* L-Alanine <=> D-Alanine (R00401, EC 5.1.1.1). Catalysed by alanine racemase: dal (SATW20_13980), alr (SATW20_22100).
* D-Alanine <=> Pyruvate. D-Alanine + 2-Oxoglutarate <=> Pyruvate + D-Glutamate (R01148, EC 2.6.1.21). Catalysed by D-alanine transaminase: dat.
* D-Alanine => D-Alanyl-D-alanine. ATP + 2 D-Alanine <=> ADP + Orthophosphate + D-Alanyl-D-alanine (R01150, EC 6.3.2.4). Catalysed by D-alanine-D-alanine ligase: SATW20_22220.
* D-Alanine <=> Pyruvate. D-Amino acid + Pyruvate <=> 2-Oxo acid + D-Alanine (R01344, EC 2.6.1.21). Catalysed by D-alanine transaminase: dat.
* D-Alanine => O-D-Alanyl-poly(ribitol phosphate). ATP + D-Alanine + Poly(ribitol phosphate) <=> AMP + Diphosphate + O-D-Alanyl-poly(ribitol phosphate) (R02718, EC 6.1.1.13). Catalysed by D-alanine--poly(phosphoribitol) ligase subunit 1: dltA (SATW20_09320); D-alanine--poly(phosphoribitol) ligase subunit 2: dltC (SATW20_09340).
* D-Glutamine => D-Glutamate. D-Glutamine + H2O <=> D-Glutamate + Ammonia (R01579, EC 3.5.1.2). Catalysed by phosphoribosylformylglycinamidine synthase subunit PurQ / glutaminase: purQ (SATW20_10640).
* D-Glutamate => UDP-N-acetylmuramoyl-L-alanyl-D-glutamate. ATP + UDP-N-acetylmuramoyl-L-alanine + D-Glutamate <=> ADP + Orthophosphate + UDP-N-acetylmuramoyl-L-alanyl-D-glutamate (R02783, EC 6.3.2.9). Catalysed by UDP-N-acetylmuramoylalanine--D-glutamate ligase: murD (SATW20_11770).
* L-Glutamate <=> D-Glutamate (R00260, EC 5.1.1.3). Catalysed by glutamate racemase: murI (SATW20_11440).
* L-Ornithine <=> D-Ornithine (R00672, EC 5.1.1.12). Catalysed by ornithine racemase: SATW20_23130.
* D-Phenylalanine <=> Phenylpyruvate. D-Phenylalanine + 2-Oxoglutarate <=> Phenylpyruvate + D-Glutamate (R01582, EC 2.6.1.21). Catalysed by D-alanine transaminase: dat.
* meso-2,6-Diaminoheptanedioate => L-Lysine. meso-2,6-Diaminoheptanedioate <=> L-Lysine + CO2 (R00451, EC 4.1.1.20). Catalysed by diaminopimelate decarboxylase: lysA (SATW20_13990).
* D-Lysine => 6-Amino-2-oxohexanoate. D-Lysine + 2-Oxo acid <=> 6-Amino-2-oxohexanoate + D-Amino acid (R02851, EC 2.6.1.21). Catalysed by D-alanine transaminase: dat.
* Pseudopaline + NADP+ + H2O <=> N-[(3S)-3-Amino-3-carboxypropyl]-L-histidine + 2-Oxoglutarate + NADPH + H+ (R13703). Catalysed by staphylopine/pseudopaline/yersinopine dehydrogenase: SATW20_25960.

Modules complete in this genome
* Staphylopine biosynthesis, L-histidine => staphylopine (M00949)
